# Carbon metabolism - Neisseria gonorrhoeae FA 1090
KEGG pathway ngo01200
Organism: Neisseria gonorrhoeae FA 1090 (Prokaryotes > Bacteria > Betaproteobacteria > Neisseria)
Projected from a reference pathway through KEGG orthologs, so not all of it need apply to this organism.
Class: Pathway map

Pentose phosphate pathway (Pentose phosphate cycle) (module M00004, complete in this genome)
1) beta-D-Glucose 6-phosphate => D-Glucono-1,5-lactone 6-phosphate. beta-D-Glucose 6-phosphate + NADP+ <=> D-Glucono-1,5-lactone 6-phosphate + NADPH + H+ (R02736, EC 1.1.1.363, 1.1.1.49). Catalysed by glucose-6-phosphate 1-dehydrogenase: NGO_0715. Alternatively: beta-D-Glucose 6-phosphate + NAD+ <=> D-Glucono-1,5-lactone 6-phosphate + NADH + H+ (R10907, EC 1.1.1.363). Catalysed by glucose-6-phosphate 1-dehydrogenase: NGO_0715.
2) D-Glucono-1,5-lactone 6-phosphate => 6-Phospho-D-gluconate. D-Glucono-1,5-lactone 6-phosphate + H2O <=> 6-Phospho-D-gluconate (R02035, EC 3.1.1.31). Catalysed by 6-phosphogluconolactonase: NGO_0716.
3) 6-Phospho-D-gluconate => D-Ribulose 5-phosphate. 6-Phospho-D-gluconate + NADP+ <=> D-Ribulose 5-phosphate + CO2 + NADPH + H+ (R01528, EC 1.1.1.44). Catalysed by 6-phosphogluconate dehydrogenase: NGO_1914. Alternatively: 6-Phospho-D-gluconate + NAD+ <=> D-Ribulose 5-phosphate + CO2 + NADH + H+ (R10221, EC 1.1.1.343). Catalysed by 6-phosphogluconate dehydrogenase: NGO_1914.
4) D-Ribulose 5-phosphate <=> D-Xylulose 5-phosphate (R01529, EC 5.1.3.1). Catalysed by ribulose-phosphate 3-epimerase: NGO_0758.
5) From the product of step 3: D-Ribulose 5-phosphate <=> D-Ribose 5-phosphate. D-Ribose 5-phosphate <=> D-Ribulose 5-phosphate (R01056, EC 5.3.1.6). Catalysed by ribose 5-phosphate isomerase A: NGO_0970.
6) D-Ribose 5-phosphate + D-Xylulose 5-phosphate <=> Sedoheptulose 7-phosphate + D-Glyceraldehyde 3-phosphate. Sedoheptulose 7-phosphate + D-Glyceraldehyde 3-phosphate <=> D-Ribose 5-phosphate + D-Xylulose 5-phosphate (R01641, EC 2.2.1.1). Catalysed by transketolase: NGO_1028.
7) Sedoheptulose 7-phosphate + D-Glyceraldehyde 3-phosphate <=> D-Erythrose 4-phosphate + D-Fructose 6-phosphate (R08575, EC 2.2.1.2). Catalysed by transaldolase: NGO_1610.
8) D-Erythrose 4-phosphate + D-Xylulose 5-phosphate <=> D-Fructose 6-phosphate + D-Glyceraldehyde 3-phosphate. D-Fructose 6-phosphate + D-Glyceraldehyde 3-phosphate <=> D-Erythrose 4-phosphate + D-Xylulose 5-phosphate (R01067, EC 2.2.1.1). Catalysed by transketolase: NGO_1028.
9) D-Fructose 6-phosphate <=> alpha-D-Glucose 6-phosphate. alpha-D-Glucose 6-phosphate <=> D-Fructose 6-phosphate (R13199, EC 5.3.1.9). Catalysed by glucose-6-phosphate isomerase: NGO_0719, NGO_1668.
10) alpha-D-Glucose 6-phosphate <=> beta-D-Glucose 6-phosphate (R02739, EC 5.3.1.9). Catalysed by glucose-6-phosphate isomerase: NGO_0719, NGO_1668.

Citrate cycle (TCA cycle, Krebs cycle) (module M00009, complete in this genome)
1) Acetyl-CoA + Oxaloacetate <=> Citrate. Citrate + CoA <=> Acetyl-CoA + H2O + Oxaloacetate (R00351, EC 2.3.3.1, 2.3.3.5). Catalysed by citrate synthase: gltA (NGO_0918); 2-methylcitrate synthase: NGO_1525.
2) Citrate => Isocitrate. Citrate <=> cis-Aconitate + H2O (R01325, EC 4.2.1.3). Catalysed by aconitate hydratase 2 / 2-methylisocitrate dehydratase: NGO_1231. Then: Isocitrate <=> cis-Aconitate + H2O (R01900, EC 4.2.1.3). Catalysed by aconitate hydratase 2 / 2-methylisocitrate dehydratase: NGO_1231. Alternatively: Citrate <=> Isocitrate (R01324, EC 4.2.1.3). Catalysed by aconitate hydratase 2 / 2-methylisocitrate dehydratase: NGO_1231.
3) Isocitrate => 2-Oxoglutarate. Isocitrate + NADP+ <=> Oxalosuccinate + NADPH + H+ (R01899, EC 1.1.1.42). Catalysed by isocitrate dehydrogenase: NGO_1082. Then: Oxalosuccinate <=> 2-Oxoglutarate + CO2 (R00268, EC 1.1.1.42). Catalysed by isocitrate dehydrogenase: NGO_1082. Alternatively: Isocitrate + NADP+ <=> 2-Oxoglutarate + CO2 + NADPH + H+ (R00267, EC 1.1.1.42). Catalysed by isocitrate dehydrogenase: NGO_1082.
4) 2-Oxoglutarate + Enzyme N6-(lipoyl)lysine => [Dihydrolipoyllysine-residue succinyltransferase] S-succinyldihydrolipoyllysine. 2-Oxoglutarate + Thiamin diphosphate <=> 3-Carboxy-1-hydroxypropyl-ThPP + CO2 (R00621, EC 1.2.4.2). Catalysed by 2-oxoglutarate dehydrogenase E1 component: sucA (NGO_0917). Then: 3-Carboxy-1-hydroxypropyl-ThPP + Enzyme N6-(lipoyl)lysine <=> [Dihydrolipoyllysine-residue succinyltransferase] S-succinyldihydrolipoyllysine + Thiamin diphosphate (R03316, EC 1.2.4.2). Catalysed by 2-oxoglutarate dehydrogenase E1 component: sucA. Alternatively: 2-Oxoglutarate + Enzyme N6-(lipoyl)lysine <=> [Dihydrolipoyllysine-residue succinyltransferase] S-succinyldihydrolipoyllysine + CO2 (R01700, EC 1.2.4.2). Catalysed by 2-oxoglutarate dehydrogenase E1 component: sucA.
5) [Dihydrolipoyllysine-residue succinyltransferase] S-succinyldihydrolipoyllysine => Succinyl-CoA + Enzyme N6-(dihydrolipoyl)lysine. Succinyl-CoA + Enzyme N6-(dihydrolipoyl)lysine <=> CoA + [Dihydrolipoyllysine-residue succinyltransferase] S-succinyldihydrolipoyllysine (R02570, EC 2.3.1.61). Catalysed by 2-oxoglutarate dehydrogenase E2 component (dihydrolipoamide succinyltransferase): NGO_0916.
6) Enzyme N6-(dihydrolipoyl)lysine => Enzyme N6-(lipoyl)lysine. Enzyme N6-(dihydrolipoyl)lysine + NAD+ <=> Enzyme N6-(lipoyl)lysine + NADH + H+ (R07618, EC 1.8.1.4). Catalysed by dihydrolipoyl dehydrogenase: NGO_0562, NGO_0915, NGO_0925.
7) Succinyl-CoA <=> Succinate. ATP + Succinate + CoA <=> ADP + Orthophosphate + Succinyl-CoA (R00405, EC 6.2.1.5). Catalysed by succinyl-CoA synthetase alpha subunit: NGO_0912; succinyl-CoA synthetase beta subunit: sucC (NGO_0913).
8) Succinate <=> Fumarate. Quinone + Succinate <=> Hydroquinone + Fumarate (R02164, EC 1.3.5.1). Catalysed by succinate dehydrogenase flavoprotein subunit: NGO_0921; succinate dehydrogenase iron-sulfur subunit: sdhB (NGO_0920); succinate dehydrogenase cytochrome b subunit: NGO_0923; succinate dehydrogenase membrane anchor subunit: NGO_0922.
9) Fumarate <=> (S)-Malate. (S)-Malate <=> Fumarate + H2O (R01082, EC 4.2.1.2). Catalysed by fumarate hydratase, class II: NGO_1029.
10) (S)-Malate => Oxaloacetate. (S)-Malate + Quinone <=> Oxaloacetate + Hydroquinone (R00361, EC 1.1.5.4). Catalysed by malate dehydrogenase (quinone): NGO_1980.

Glycolysis, core module involving three-carbon compounds (module M00002, complete in this genome)
1) Glycerone phosphate <=> D-Glyceraldehyde 3-phosphate. D-Glyceraldehyde 3-phosphate <=> Glycerone phosphate (R01015, EC 5.3.1.1). Catalysed by triosephosphate isomerase (TIM): NGO_0017.
2) D-Glyceraldehyde 3-phosphate <=> 3-Phospho-D-glyceroyl phosphate. D-Glyceraldehyde 3-phosphate + Orthophosphate + NAD+ <=> 3-Phospho-D-glyceroyl phosphate + NADH + H+ (R01061, EC 1.2.1.12). Catalysed by glyceraldehyde 3-phosphate dehydrogenase (phosphorylating): gapA (NGO_1776), NGO_1931.
3) 3-Phospho-D-glyceroyl phosphate <=> 3-Phospho-D-glycerate. ATP + 3-Phospho-D-glycerate <=> ADP + 3-Phospho-D-glyceroyl phosphate (R01512, EC 2.7.2.3). Catalysed by phosphoglycerate kinase: NGO_1919.
4) 3-Phospho-D-glycerate <=> 2-Phospho-D-glycerate. 2-Phospho-D-glycerate <=> 3-Phospho-D-glycerate (R01518, EC 5.4.2.11). Catalysed by 2,3-bisphosphoglycerate-dependent phosphoglycerate mutase: gpmA (NGO_1258).
5) 2-Phospho-D-glycerate <=> Phosphoenolpyruvate. 2-Phospho-D-glycerate <=> Phosphoenolpyruvate + H2O (R00658, EC 4.2.1.11). Catalysed by enolase 1/2/3: eno (NGO_0617).
6) Phosphoenolpyruvate => Pyruvate. ATP + Pyruvate <=> ADP + Phosphoenolpyruvate (R00200, EC 2.7.1.40). Catalysed by pyruvate kinase: NGO_1881.

Entner-Doudoroff pathway, glucose-6P => glyceraldehyde-3P + pyruvate (module M00008, complete in this genome)
1) beta-D-Glucose 6-phosphate => D-Glucono-1,5-lactone 6-phosphate. Reaction R02736 (NGO_0715), as in step 1 of module M00004.
2) D-Glucono-1,5-lactone 6-phosphate => 6-Phospho-D-gluconate. Reaction R02035 (NGO_0716), as in step 2 of module M00004.
3) 6-Phospho-D-gluconate => 2-Dehydro-3-deoxy-6-phospho-D-gluconate. 6-Phospho-D-gluconate <=> 2-Dehydro-3-deoxy-6-phospho-D-gluconate + H2O (R02036, EC 4.2.1.12). Catalysed by phosphogluconate dehydratase: NGO_0714.
4) 2-Dehydro-3-deoxy-6-phospho-D-gluconate <=> D-Glyceraldehyde 3-phosphate + Pyruvate (R05605, EC 4.1.2.14). Catalysed by 2-dehydro-3-deoxyphosphogluconate aldolase / (4S)-4-hydroxy-2-oxoglutarate aldolase: NGO_0713.

Glycine cleavage system (module M00621, complete in this genome)
1) Glycine + Lipoylprotein <=> [Protein]-S8-aminomethyldihydrolipoyllysine + CO2 (R03425, EC 1.4.4.2). Catalysed by glycine cleavage system P protein (glycine dehydrogenase): NGO_1325.
2) [Protein]-S8-aminomethyldihydrolipoyllysine + Tetrahydrofolate <=> Dihydrolipoylprotein + 5,10-Methylenetetrahydrofolate + Ammonia (R04125, EC 2.1.2.10). Catalysed by glycine cleavage system T protein (aminomethyltransferase): NGO_1406.
3) Dihydrolipoylprotein => Lipoylprotein. Dihydrolipoylprotein + NAD+ <=> Lipoylprotein + NADH + H+ (R03815, EC 1.8.1.4). Catalysed by dihydrolipoyl dehydrogenase: NGO_0562, NGO_0915, NGO_0925.
4) From the substrate of step 2: Glycine + Tetrahydrofolate => Ammonia + 5,10-Methylenetetrahydrofolate. Glycine + Tetrahydrofolate + NAD+ <=> 5,10-Methylenetetrahydrofolate + Ammonia + CO2 + NADH + H+ (R01221, EC 1.4.1.27). Catalysed by glycine cleavage system P protein (glycine dehydrogenase): NGO_1325; dihydrolipoyl dehydrogenase: NGO_0562, NGO_0915, NGO_0925; glycine cleavage system T protein (aminomethyltransferase): NGO_1406; glycine cleavage system H protein: NGO_1404.

Cysteine biosynthesis, serine => cysteine (module M00021, complete in this genome)
1) L-Serine => O-Acetyl-L-serine. L-Serine + Acetyl-CoA <=> O-Acetyl-L-serine + CoA (R00586, EC 2.3.1.30). Catalysed by serine O-acetyltransferase: NGO_1423.
2) O-Acetyl-L-serine + Hydrogen sulfide => L-Cysteine. O-Acetyl-L-serine + Hydrogen sulfide <=> L-Cysteine + Acetate (R00897, EC 2.5.1.47). Catalysed by cysteine synthase: NGO_0340.

Phosphate acetyltransferase-acetate kinase pathway, acetyl-CoA => acetate (module M00579, complete in this genome)
1) Acetyl-CoA <=> Acetyl phosphate. Acetyl-CoA + Orthophosphate <=> CoA + Acetyl phosphate (R00230, EC 2.3.1.8). Catalysed by phosphate acetyltransferase: NGO_0214.
2) Acetyl phosphate <=> Acetate. ATP + Acetate <=> ADP + Acetyl phosphate (R00315, EC 2.7.2.1). Catalysed by acetate kinase: NGO_0977, NGO_1521.

Reductive pentose phosphate cycle (Calvin cycle) (module M00165, partly present)
1) CO2 + D-Ribulose 1,5-bisphosphate => 3-Phospho-D-glycerate. Reaction R00024. No gene is listed for this step.
2) 3-Phospho-D-glycerate <=> 3-Phospho-D-glyceroyl phosphate. Reaction R01512 (NGO_1919), as in step 3 of module M00002.
3) 3-Phospho-D-glyceroyl phosphate <=> D-Glyceraldehyde 3-phosphate. Reaction R01061 (gapA, NGO_1931), as in step 2 of module M00002.
4) D-Glyceraldehyde 3-phosphate <=> Glycerone phosphate. Reaction R01015 (NGO_0017), as in step 1 of module M00002.
5) D-Glyceraldehyde 3-phosphate + Glycerone phosphate <=> D-Fructose 1,6-bisphosphate. D-Fructose 1,6-bisphosphate <=> Glycerone phosphate + D-Glyceraldehyde 3-phosphate (R01068, EC 4.1.2.13). Catalysed by fructose-bisphosphate aldolase, class II: NGO_0034.
6) D-Fructose 1,6-bisphosphate => D-Fructose 6-phosphate. D-Fructose 1,6-bisphosphate + H2O <=> D-Fructose 6-phosphate + Orthophosphate (R00762, EC 3.1.3.11). Catalysed by fructose-1,6-bisphosphatase I: NGO_0862.
7) D-Fructose 6-phosphate + D-Glyceraldehyde 3-phosphate <=> D-Erythrose 4-phosphate + D-Xylulose 5-phosphate. Reaction R01067 (NGO_1028), as in step 8 of module M00004.
8) D-Erythrose 4-phosphate + Glycerone phosphate => Sedoheptulose 1,7-bisphosphate. Sedoheptulose 1,7-bisphosphate <=> Glycerone phosphate + D-Erythrose 4-phosphate (R01829, EC 4.1.2.13). Catalysed by fructose-bisphosphate aldolase, class II: NGO_0034.
9) From the product of step 7: D-Erythrose 4-phosphate + D-Fructose 6-phosphate <=> Sedoheptulose 7-phosphate + D-Glyceraldehyde 3-phosphate. Reaction R08575 (NGO_1610), as in step 7 of module M00004.
10) From the product of step 8: Sedoheptulose 1,7-bisphosphate => Sedoheptulose 7-phosphate. Reaction R01845. No gene is listed for this step.
11) Sedoheptulose 7-phosphate + D-Glyceraldehyde 3-phosphate <=> D-Ribose 5-phosphate + D-Xylulose 5-phosphate. Reaction R01641 (NGO_1028), as in step 6 of module M00004.
12) D-Ribose 5-phosphate <=> D-Ribulose 5-phosphate. Reaction R01056 (NGO_0970), as in step 5 of module M00004.
13) From the product of step 11: D-Xylulose 5-phosphate <=> D-Ribulose 5-phosphate. Reaction R01529 (NGO_0758), as in step 4 of module M00004.
14) D-Ribulose 5-phosphate => D-Ribulose 1,5-bisphosphate. Reaction R01523. No gene is listed for this step.

Serine biosynthesis, glycerate-3P => serine (module M00020, partly present)
1) 3-Phospho-D-glycerate => 3-Phosphonooxypyruvate. Reaction R01513. No gene is listed for this step.
2) 3-Phosphonooxypyruvate => O-Phospho-L-serine. O-Phospho-L-serine + 2-Oxoglutarate <=> 3-Phosphonooxypyruvate + L-Glutamate (R04173, EC 2.6.1.52). Catalysed by phosphoserine aminotransferase: NGO_1283.
3) O-Phospho-L-serine => L-Serine. O-Phospho-L-serine + H2O <=> L-Serine + Orthophosphate (R00582, EC 3.1.3.3). Catalysed by phosphoserine phosphatase: NGO_1468.

Further reactions
- Acetyl-CoA => Malonyl-CoA. ATP + Acetyl-CoA + HCO3- <=> ADP + Orthophosphate + Malonyl-CoA (R00742, EC 6.4.1.2). Catalysed by acetyl-CoA carboxylase, biotin carboxylase subunit: NGO_0044; acetyl-CoA carboxylase carboxyl transferase subunit alpha: NGO_0821; acetyl-CoA carboxylase carboxyl transferase subunit beta: NGO_0249; acetyl-CoA carboxylase biotin carboxyl carrier protein: NGO_0045.
- Pyruvate => Phosphoenolpyruvate. ATP + Pyruvate + H2O <=> AMP + Phosphoenolpyruvate + Orthophosphate (R00199, EC 2.7.9.2). Catalysed by pyruvate, water dikinase: NGO_0200.
- Phosphoenolpyruvate => Oxaloacetate. Orthophosphate + Oxaloacetate <=> H2O + Phosphoenolpyruvate + CO2 (R00345, EC 4.1.1.31). Catalysed by phosphoenolpyruvate carboxylase: NGO_2020.
- alpha-D-Glucose => alpha-D-Glucose 6-phosphate. ATP + alpha-D-Glucose <=> ADP + alpha-D-Glucose 6-phosphate (R01786, EC 2.7.1.2). Catalysed by glucokinase: NGO_0717.
- Hydrogen peroxide => Oxygen. 2 Hydrogen peroxide <=> Oxygen + 2 H2O (R00009, EC 1.11.1.6). Catalysed by catalase: NGO_1767.
- Glycine => L-Serine. 5,10-Methylenetetrahydrofolate + Glycine + H2O <=> Tetrahydrofolate + L-Serine (R00945, EC 2.1.2.1). Catalysed by glycine hydroxymethyltransferase: glyA (NGO_0866).
- Formate + Tetrahydrofolate => 10-Formyltetrahydrofolate. Tetrahydrofolate + Formate + ATP <=> ADP + Orthophosphate + 10-Formyltetrahydrofolate (R00943, EC 6.3.4.3). Catalysed by formate--tetrahydrofolate ligase: NGO_0062.
- 10-Formyltetrahydrofolate => 5,10-Methenyltetrahydrofolate. 5,10-Methenyltetrahydrofolate + H2O <=> 10-Formyltetrahydrofolate + H+ (R01655, EC 3.5.4.9). Catalysed by methylenetetrahydrofolate dehydrogenase (NADP+) / methenyltetrahydrofolate cyclohydrolase: NGO_1999.
- 5,10-Methenyltetrahydrofolate => 5,10-Methylenetetrahydrofolate. 5,10-Methylenetetrahydrofolate + NADP+ <=> 5,10-Methenyltetrahydrofolate + NADPH (R01220, EC 1.5.1.5). Catalysed by methylenetetrahydrofolate dehydrogenase (NADP+) / methenyltetrahydrofolate cyclohydrolase: NGO_1999.
- 5,10-Methylenetetrahydrofolate => 5-Methyltetrahydrofolate. 5-Methyltetrahydrofolate + NAD+ <=> 5,10-Methylenetetrahydrofolate + NADH + H+ (R07168, EC 1.5.1.54). Catalysed by methylenetetrahydrofolate reductase (NADH): NGO_0929.
- D-Ribose 5-phosphate <=> 5-Phospho-alpha-D-ribose 1-diphosphate. ATP + D-Ribose 5-phosphate <=> AMP + 5-Phospho-alpha-D-ribose 1-diphosphate (R01049, EC 2.7.6.1). Catalysed by ribose-phosphate pyrophosphokinase: NGO_0441.
- (Z)-But-2-ene-1,2,3-tricarboxylate <=> (2S,3R)-3-Hydroxybutane-1,2,3-tricarboxylate. (2S,3R)-3-Hydroxybutane-1,2,3-tricarboxylate <=> (Z)-But-2-ene-1,2,3-tricarboxylate + H2O (R04425, EC 4.2.1.99). Catalysed by aconitate hydratase 2 / 2-methylisocitrate dehydratase: NGO_1231.
- Pyruvate => Acetyl-CoA. Pyruvate + CoA + NAD+ <=> Acetyl-CoA + CO2 + NADH + H+ (R00209, EC 1.2.1.104). Catalysed by pyruvate dehydrogenase E1 component: aceE (NGO_0565); dihydrolipoyl dehydrogenase: NGO_0562, NGO_0915, NGO_0925; pyruvate dehydrogenase E2 component (dihydrolipoyllysine-residue acetyltransferase): NGO_0564.
- 2-Oxoglutarate => Succinyl-CoA. 2-Oxoglutarate + CoA + NAD+ <=> Succinyl-CoA + CO2 + NADH + H+ (R08549, EC 1.2.1.105). Catalysed by 2-oxoglutarate dehydrogenase E1 component: sucA; dihydrolipoyl dehydrogenase: NGO_0562, NGO_0915, NGO_0925; 2-oxoglutarate dehydrogenase E2 component (dihydrolipoamide succinyltransferase): NGO_0916.
- alpha-D-Glucose 6-phosphate <=> beta-D-Fructose 6-phosphate (R02740, EC 5.3.1.9). Catalysed by glucose-6-phosphate isomerase: NGO_0719, NGO_1668.
- L-Serine => Ammonia + Pyruvate. L-Serine <=> Pyruvate + Ammonia (R00220, EC 4.3.1.17, 4.3.1.19). Catalysed by L-serine dehydratase: NGO_1773; threonine dehydratase: NGO_0444.
- D-Gluconic acid => 6-Phospho-D-gluconate. ATP + D-Gluconic acid <=> ADP + 6-Phospho-D-gluconate (R01737, EC 2.7.1.12). Catalysed by gluconokinase: NGO_2076.
- Formaldehyde => Formate. S-Formylglutathione + H2O <=> Formate + Glutathione (R00527, EC 3.1.2.12). Catalysed by S-formylglutathione hydrolase: NGO_0600.

Other genes on the map
- prpB (NGO_1526): 2-methylisocitrate lyase [K03417; EC 4.1.3.30]

Modules complete in this genome
- Cysteine biosynthesis, serine => cysteine (M00021)
- Citrate cycle, first carbon oxidation, oxaloacetate => 2-oxoglutarate (M00010)
- Citrate cycle, second carbon oxidation, 2-oxoglutarate => oxaloacetate (M00011)
- Glycolysis, core module involving three-carbon compounds (M00002)
- Pentose phosphate pathway (Pentose phosphate cycle) (M00004)
- PRPP biosynthesis, ribose-5P => PRPP (M00005)
- Pentose phosphate pathway, oxidative phase, glucose-6P => ribulose-5P (M00006)
- Pentose phosphate pathway, non-oxidative phase, fructose-6P => ribose-5P (M00007)
- Entner-Doudoroff pathway, glucose-6P => glyceraldehyde-3P + pyruvate (M00008)
- Citrate cycle (TCA cycle, Krebs cycle) (M00009)
- Glycine cleavage system (M00621)
- Phosphate acetyltransferase-acetate kinase pathway, acetyl-CoA => acetate (M00579)
- Pyruvate oxidation, pyruvate => acetyl-CoA (M00307)
